A KEGG organism pathway
Organism: Acinetobacter baumannii ACICU (Prokaryotes > Bacteria > other Gammaproteobacteria > Acinetobacter)
The steps and any description are KEGG's general ones. This genome's genes are matched to them by orthology.

Reactions
Phosphonoacetaldehyde => Acetaldehyde. Phosphonoacetaldehyde + H2O <=> Acetaldehyde + Orthophosphate (R00747, EC 3.11.1.1). Catalysed by phosphonoacetaldehyde hydrolase: ACICU_01381.
2-Aminoethylphosphonate => Phosphonoacetaldehyde. 2-Aminoethylphosphonate + Pyruvate <=> Phosphonoacetaldehyde + L-Alanine (R04152, EC 2.6.1.37). Catalysed by 2-aminoethylphosphonate-pyruvate transaminase: ACICU_01380.
N-Monomethyl-2-aminoethylphosphonate => Phosphonoacetaldehyde. N-Monomethyl-2-aminoethylphosphonate + Oxygen + H2O <=> Phosphonoacetaldehyde + Methylamine + Hydrogen peroxide (R13384, EC 1.5.3.27). Catalysed by 2-(methylaminoethyl)phosphonate oxidase: ACICU_01379.
2-Aminoethylphosphonate => Phosphonoacetaldehyde. 2-Aminoethylphosphonate + Oxygen + H2O <=> Phosphonoacetaldehyde + Ammonia + Hydrogen peroxide (R13389, EC 1.5.3.27). Catalysed by 2-(methylaminoethyl)phosphonate oxidase: ACICU_01379.

Name of this pathway: Phosphonate and phosphinate metabolism - Acinetobacter baumannii ACICU
KEGG pathway abc00440
Class: Metabolism > Metabolism of other amino acids
